A KEGG organism pathway
Organism: Pseudomonas aeruginosa B18 (Prokaryotes > Bacteria > other Gammaproteobacteria > Pseudomonas)
The steps and any description are KEGG's general ones. This genome's genes are matched to them by orthology.

Reaction sequence 1:
(1) L-Tyrosine => (2S)-3-(4-Hydroxyphenyl)-2-isocyanopropanoate. L-Tyrosine + D-Ribulose 5-phosphate <=> (2S)-3-(4-Hydroxyphenyl)-2-isocyanopropanoate + Hydroxyacetone + Formaldehyde + Orthophosphate + H2O (R12150, EC 4.1.99.24). Catalysed by L-tyrosine isonitrile synthase: B18_23345.
(2) (2S)-3-(4-Hydroxyphenyl)-2-isocyanopropanoate => (2E)-3-(4-Hydroxyphenyl)-2-isocyanoprop-2-enoate. (2S)-3-(4-Hydroxyphenyl)-2-isocyanopropanoate + 2-Oxoglutarate + Oxygen <=> (2E)-3-(4-Hydroxyphenyl)-2-isocyanoprop-2-enoate + Succinate + CO2 + H2O (R12081, EC 1.14.20.9). Catalysed by L-tyrosine isonitrile desaturase/decarboxylase: B18_23350.
(3) (2E)-3-(4-Hydroxyphenyl)-2-isocyanoprop-2-enoate <=> Paerucumarin (R12884). Catalysed by paerucumarin biosynthesis protein PvcC: B18_23355; paerucumarin biosynthesis protein PvcD: B18_23360.

The pathway described above: Biosynthesis of various other secondary metabolites - Pseudomonas aeruginosa B18
KEGG pathway sech00997
Class: Metabolism > Biosynthesis of other secondary metabolites

Modules complete in this genome:
* Paerucumarin biosynthesis, tyrosine => paerucumarin (M01068)
